A KEGG organism pathway
Organism: Dipodomys merriami (Merriam's kangaroo rat) (Eukaryotes > Animals > Mammals > Rodents)
Derived from the reference map by orthology, which does not show that the pathway is active here.
Only part of this genome's gene assignments is listed here.

Reaction sequence 1
1. Oxaloacetate + Acetyl-CoA => Citrate. Citrate + CoA <=> Acetyl-CoA + H2O + Oxaloacetate (R00351, EC 2.3.3.1). Catalysed by citrate synthase: Cs (138841998).
2. Citrate => Isocitrate. Citrate <=> cis-Aconitate + H2O (R01325, EC 4.2.1.3). Catalysed by aconitate hydratase: Aco2 (138811795), Aco1 (138817804). Then: Isocitrate <=> cis-Aconitate + H2O (R01900, EC 4.2.1.3). Catalysed by aconitate hydratase: Aco2, Aco1. Alternatively: Citrate <=> Isocitrate (R01324, EC 4.2.1.3). Catalysed by aconitate hydratase: Aco2, Aco1.
3. Isocitrate => 2-Oxoglutarate. Isocitrate + NADP+ <=> Oxalosuccinate + NADPH + H+ (R01899, EC 1.1.1.42). Catalysed by isocitrate dehydrogenase: Idh1 (138824541), Idh2 (138842090). Then: Oxalosuccinate <=> 2-Oxoglutarate + CO2 (R00268, EC 1.1.1.42). Catalysed by isocitrate dehydrogenase: Idh1, Idh2. Alternatively: Isocitrate + NADP+ <=> 2-Oxoglutarate + CO2 + NADPH + H+ (R00267, EC 1.1.1.42). Catalysed by isocitrate dehydrogenase: Idh1, Idh2. Alternatively: Isocitrate + NAD+ <=> 2-Oxoglutarate + CO2 + NADH + H+ (R00709, EC 1.1.1.41). Catalysed by isocitrate dehydrogenase (NAD+): Idh3b (138816811), 138833759, Idh3g (138839983), Idh3a (138841868).

Further reactions
  3-Methyl-2-oxobutanoic acid <=> L-Valine. L-Valine + 2-Oxoglutarate <=> 3-Methyl-2-oxobutanoic acid + L-Glutamate (R01214, EC 2.6.1.42). Catalysed by branched-chain amino acid aminotransferase: Bcat2 (138812821), Bcat1 (138820133).
  (S)-3-Methyl-2-oxopentanoic acid <=> L-Isoleucine. L-Isoleucine + 2-Oxoglutarate <=> (S)-3-Methyl-2-oxopentanoic acid + L-Glutamate (R02199, EC 2.6.1.42). Catalysed by branched-chain amino acid aminotransferase: Bcat2, Bcat1.
  L-Glutamate => N-Acetyl-L-glutamate. Acetyl-CoA + L-Glutamate <=> CoA + N-Acetyl-L-glutamate (R00259, EC 2.3.1.1). Catalysed by N-acetylglutamate synthase: Nags (138830909).
  Links 2-Oxoglutarate + L-Phenylalanine and L-Glutamate + Phenylpyruvate. L-Phenylalanine + 2-Oxoglutarate <=> Phenylpyruvate + L-Glutamate (R00694, EC 2.6.1.1). Catalysed by aspartate aminotransferase, mitochondrial: Got2 (138806950).
  Links 2-Oxoglutarate + L-Tyrosine and L-Glutamate + 3-(4-Hydroxyphenyl)pyruvate. L-Tyrosine + 2-Oxoglutarate <=> 3-(4-Hydroxyphenyl)pyruvate + L-Glutamate (R00734, EC 2.6.1.1). Catalysed by aspartate aminotransferase, mitochondrial: Got2.
  2-Oxoglutarate => Succinyl-CoA. 2-Oxoglutarate + CoA + NAD+ <=> Succinyl-CoA + CO2 + NADH + H+ (R08549, EC 1.2.1.105). Catalysed by 2-oxoglutarate dehydrogenase E1 component: Ogdh (138822044), Ogdhl (138826010); dihydrolipoyl dehydrogenase: Dld (138809563); 2-oxoglutarate dehydrogenase E2 component (dihydrolipoamide succinyltransferase): Dlst (138832262).
  2-Oxoadipate => Glutaryl-CoA. 2-Oxoadipate + CoA + NAD+ <=> Glutaryl-CoA + CO2 + NADH + H+ (R01933, EC 1.2.1.-). Catalysed by dihydrolipoyl dehydrogenase: Dld; 2-oxoglutarate dehydrogenase E2 component (dihydrolipoamide succinyltransferase): Dlst; 2-oxoadipate dehydrogenase E1 component: Dhtkd1 (138805570).
  2-Oxoadipate <=> L-2-Aminoadipate. L-2-Aminoadipate + 2-Oxoglutarate <=> 2-Oxoadipate + L-Glutamate (R01939, EC 2.6.1.39). Catalysed by kynurenine/2-aminoadipate aminotransferase: Aadat (138823292).
  Pyruvate => Acetyl-CoA. Pyruvate + CoA + NAD+ <=> Acetyl-CoA + CO2 + NADH + H+ (R00209, EC 1.2.1.104). Catalysed by pyruvate dehydrogenase E1 component subunit alpha: Pdha2 (138826780), Pdha1 (138840451); pyruvate dehydrogenase E1 component subunit beta: Pdhb (138824705); dihydrolipoyl dehydrogenase: Dld; pyruvate dehydrogenase E2 component (dihydrolipoyllysine-residue acetyltransferase): Dlat (138838932).
  3-Methyl-2-oxobutanoic acid => 2-Methylpropanoyl-CoA. 3-Methyl-2-oxobutanoic acid + CoA + NAD+ <=> 2-Methylpropanoyl-CoA + CO2 + NADH + H+ (R01210, EC 1.2.1.25). Catalysed by 2-oxoisovalerate dehydrogenase E1 component subunit beta: Bckdhb (138819036); dihydrolipoyl dehydrogenase: Dld; 2-oxoisovalerate dehydrogenase E2 component (dihydrolipoyl transacylase): 138804447, Dbt (138817331).
  2-Oxobutanoate <=> (S)-2-Aminobutanoate. (S)-2-Aminobutanoate + 2-Oxoglutarate <=> 2-Oxobutanoate + L-Glutamate (R10991, EC 2.6.1.42). Catalysed by branched-chain amino acid aminotransferase: Bcat2, Bcat1.
  2-Oxobutanoate <=> (S)-2-Aminobutanoate. L-Alanine + 2-Oxobutanoate <=> Pyruvate + (S)-2-Aminobutanoate (R10992, EC 2.6.1.44). Catalysed by alanine-glyoxylate transaminase / (R)-3-amino-2-methylpropionate-pyruvate transaminase: Agxt2 (138840720).
  (S)-3-Methyl-2-oxopentanoic acid => (S)-2-Methylbutanoyl-CoA. (S)-3-Methyl-2-oxopentanoic acid + CoA + NAD+ <=> (S)-2-Methylbutanoyl-CoA + CO2 + NADH + H+ (R03171, EC 1.2.1.25). Catalysed by 2-oxoisovalerate dehydrogenase E1 component subunit beta: Bckdhb; dihydrolipoyl dehydrogenase: Dld; 2-oxoisovalerate dehydrogenase E2 component (dihydrolipoyl transacylase): 138804447, Dbt.
  Oxaloacetate <=> L-Aspartate. L-Aspartate + 2-Oxoglutarate <=> Oxaloacetate + L-Glutamate (R00355, EC 2.6.1.1). Catalysed by aspartate aminotransferase, mitochondrial: Got2.
  4-Methyl-2-oxopentanoate <=> L-Leucine. L-Leucine + 2-Oxoglutarate <=> 4-Methyl-2-oxopentanoate + L-Glutamate (R01090, EC 2.6.1.42). Catalysed by branched-chain amino acid aminotransferase: Bcat2, Bcat1.
  4-Methyl-2-oxopentanoate => 3-Methylbutanoyl-CoA. 4-Methyl-2-oxopentanoate + CoA + NAD+ <=> 3-Methylbutanoyl-CoA + CO2 + NADH + H+ (R01651, EC 1.2.1.25). Catalysed by 2-oxoisovalerate dehydrogenase E1 component subunit beta: Bckdhb; dihydrolipoyl dehydrogenase: Dld; 2-oxoisovalerate dehydrogenase E2 component (dihydrolipoyl transacylase): 138804447, Dbt.
  L-Alanine <=> Pyruvate. L-Alanine + Glyoxylate <=> Pyruvate + Glycine (R00369, EC 2.6.1.44). Catalysed by alanine-glyoxylate transaminase / (R)-3-amino-2-methylpropionate-pyruvate transaminase: Agxt2; alanine-glyoxylate transaminase / serine-glyoxylate transaminase / serine-pyruvate transaminase: Agxt (138813908).
  Links 2-Oxo-5-methylthiopentanoic acid and Homomethionine. 2-Oxo-5-methylthiopentanoic acid + L-Amino acid <=> Homomethionine + 2-Oxo acid (R08622, EC 2.6.1.-). Catalysed by branched-chain amino acid aminotransferase: Bcat2, Bcat1.
  Links 2-Oxo-6-methylthiohexanoic acid and Dihomomethionine. 2-Oxo-6-methylthiohexanoic acid + L-Amino acid <=> Dihomomethionine + 2-Oxo acid (R08626, EC 2.6.1.-). Catalysed by branched-chain amino acid aminotransferase: Bcat2, Bcat1.

Name of this pathway: 2-Oxocarboxylic acid metabolism - Dipodomys merriami (Merriam's kangaroo rat)
KEGG pathway dmer01210
Class: Pathway map

Modules complete in this genome
  Lysine degradation, lysine => saccharopine => acetoacetyl-CoA (M00032)
  Citrate cycle, first carbon oxidation, oxaloacetate => 2-oxoglutarate (M00010)
  Citrate cycle, second carbon oxidation, 2-oxoglutarate => oxaloacetate (M00011)
  Pyruvate oxidation, pyruvate => acetyl-CoA (M00307)
